Model Exported from COBRA Toolbox (emilpaulitz/PCM): diacylglycerol synthesis, chloroplast
Organism: an organism or community that the file does not name
5 reactions and 1 gene.

reaction | equation | compartment | EC | gene rule | PMID
PAP_h1: phosphatic acid phosphatase | H2O, water [chloroplast] + [GP1001] PA(16:0/16:0) [chloroplastMembrane] -> Orthophosphate [chloroplast] + [GL0201] DG(16:0/16:0) [chloroplastMembrane] | several | 3.1.3.4 | ATCol_0_5G63370 | 17652095
PAP_h2: phosphatic acid phosphatase | H2O, water [chloroplast] + [GP1001] PA(18:1(9Z)/16:0), prokaryotic [chloroplastMembrane] -> Orthophosphate [chloroplast] + [GL0201] DG(18:1(9Z)/16:0), prokaryotic [chloroplastMembrane] | several | 3.1.3.4 | ATCol_0_5G63370 | 17652095
PAP_h3: phosphatic acid phosphatase | H2O, water [chloroplast] + [GP1001] PA(16:0/18:2(9Z,12Z)), eukaryotic [chloroplastMembrane] -> Orthophosphate [chloroplast] + [GL0201] DG(16:0/18:2(9Z,12Z)), eukaryotic [chloroplastMembrane] | several | 3.1.3.4 | ATCol_0_5G63370 | 17652095
PAP_h4: phosphatic acid phosphatase | H2O, water [chloroplast] + [GP1001] PA(18:2(9Z,12Z)/18:2(9Z,12Z)) [chloroplastMembrane] -> Orthophosphate [chloroplast] + [GL0201] DG(18:2(9Z,12Z)/18:2(9Z,12Z)) [chloroplastMembrane] | several | 3.1.3.4 | ATCol_0_5G63370 | 17652095
PAP_h5: phosphatic acid phosphatase | H2O, water [chloroplast] + [GP1001] PA(18:1(9Z)_18:2(9Z,12Z)) [chloroplastMembrane] -> Orthophosphate [chloroplast] + [GL0201] DG(18:1(9Z)_18:2(9Z,12Z)) [chloroplastMembrane] | several | 3.1.3.4 | ATCol_0_5G63370 | 17652095